35517.0 (lanl/friendlyNets): Porphyrin and chlorophyll metabolism
Organism: [Eubacterium] brachy
14 reactions and 1 gene.
The model file names no subsystems; reactions are grouped by the subsystem or pathway that their identifiers have in BiGG, VMH, KEGG or MetaCyc, so a group may be only a fragment of its pathway.

1. L-Glutamate:tRNA(Glu) ligase (AMP-forming), EC 6.1.1.17, 6.1.1.24
   tRNA-Glu + ATP + L-Glutamate -> L-Glutamyl-tRNA-Glu + PPi + AMP + H+  (cytosol)
   Genes: MBF1134656.1

2. 5-aminolevulinate hydro-lyase (adding 5-aminolevulinate and cyclizing; porphobilinogen-forming), EC 4.2.1.24
   2 5-Aminolevulinate -> 2 H2O + H+ + Porphobilinogen  (cytosol)

3. porphobilinogen:(4-[2-carboxyethyl]-3-[carboxymethyl]pyrrol-2-yl)methyltransferase (hydrolysing), EC 2.5.1.61, 4.3.1.8
   4 Porphobilinogen + H2O -> Hydroxymethylbilane + 4 NH3  (cytosol)

4. Hydroxymethylbilane hydro-lyase(cyclizing), EC 4.2.1.75
   Hydroxymethylbilane -> UroporphyrinogenIII + H2O  (cytosol)

5. S-Adenosyl-L-methionine:uroporphyrin-III C-methyltransferase, EC 2.1.1.107
   2 S-Adenosyl-L-methionine + UroporphyrinogenIII -> 2 S-Adenosyl-homocysteine + H+ + Precorrin 2  (cytosol)

6. S-Adenosyl-L-methionine:uroporphyrin-III C-methyltransferase, EC 1.3.1.76
   Precorrin 2 + NAD -> Sirohydrochlorin + NADH + 2 H+  (cytosol)

7. S-Adenosyl-L-methionine:uroporphyrin-III C-methyltransferase, EC 4.99.1.4
   Sirohydrochlorin + Fe2+ -> 2 H+ + Siroheme  (cytosol)

8. ATP:cobinamide Cobeta-adenosyltransferase, EC 2.5.1.17
   ATP + H+ + Cobinamide -> Triphosphate + Adenosyl cobinamide  (cytosol)

9. Adenosyl cobinamide kinase, EC 2.7.1.156
   Adenosyl cobinamide + ATP -> Adenosyl cobinamide phosphate + ADP + H+  (cytosol)

10. Adenosyl cobinamide phosphate guanyltransferase, EC 2.7.7.62
   GTP + Adenosyl cobinamide phosphate -> Adenosylcobinamide-GDP + PPi + H+  (cytosol)

11. Adenosylcobalamin 5'-phosphate synthase, EC 2.7.8.26
   alpha-Ribazole + Adenosylcobinamide-GDP -> H+ + GMP + Calomide  (cytosol)

12. Nicotinate-nucleotide:dimethylbenzimidazole phospho-D-ribosyltransferase, EC 2.4.2.21
   Nicotinate ribonucleotide + Dimethylbenzimidazole -> H+ + Niacin + alpha-Ribazole 5'-phosphate  (cytosol)

13. alpha-ribazole 5-phosphate phosphatase, EC 3.1.3.73
   alpha-Ribazole 5'-phosphate + H2O -> alpha-Ribazole + Phosphate  (cytosol)

14. 7(1)-hydroxychlorophyll-a:NADP+ oxidoreductase, EC 1.1.1.294
   7(1)-Hydroxychlorophyll a + NADP -> Chlorophyll b + NADPH + H+  (cytosol)